KBase model GCF_000565195.1: Valine, leucine and isoleucine degradation
Organism: Spiroplasma mirum ATCC 29335
7 reactions.
The model file names no subsystems; reactions are grouped by the subsystem or pathway that their identifiers have in BiGG, VMH, KEGG or MetaCyc, so a group may be only a fragment of its pathway.

1. acetyl-CoA:propanoyl-CoA 2-C-acetyltransferase, EC 2.3.1.16, 2.3.1.9
   Acetyl-CoA + Propionyl-CoA -> CoA + 2-Methylacetoacetyl-CoA  (cytosol)

2. (2S,3S)-3-hydroxy-2-methylbutanoyl-CoA:NAD+ oxidoreductase, EC 1.1.1.178, 1.1.1.35
   NADH + H+ + 2-Methylacetoacetyl-CoA -> NAD + 2-methyl-3-hydroxy-butyryl-CoA  (cytosol)

3. (2S,3S)-3-Hydroxy-2-methylbutanoyl-CoA hydro-liase, EC 4.2.1.17
   2-methyl-3-hydroxy-butyryl-CoA -> H2O + Tiglyl-CoA  (cytosol)

4. L-leucine:NAD+ oxidoreductase(deaminating), EC 1.4.1.9
   NADH + NH3 + H+ + 4MOP -> H2O + NAD + L-Leucine  (cytosol)

5. (S)-3-Hydroxy-3-methylglutaryl-CoA hydro-lyase (trans-3-methylglutaconyl-CoA-forming), EC 4.2.1.18
   HMG-CoA -> H2O + 3-Methylglutaconyl-CoA  (cytosol)

6. 3-Methylcrotonoyl-CoA:carbon-dioxide ligase (ADP-forming), EC 6.4.1.4
   ADP + Phosphate + H+ + 3-Methylglutaconyl-CoA -> ATP + H2CO3 + Dimethylacryloyl-CoA  (cytosol)

7. L-Valine:NAD+ oxidoreductase(deaminating), EC 1.4.1.-, 1.4.1.23, 1.4.1.9
   NADH + NH3 + H+ + 3-Methyl-2-oxobutanoate -> H2O + NAD + L-Valine  (cytosol)